AGORA2 Staphylococcus aureus subsp aureus IS 250, a genome-scale metabolic model of Staphylococcus aureus subsp aureus IS 250: subsystems with one or two reactions

Polycyclic aromatic hydrocarbon degradation
1. Salicylate hydroxylase (EC 1.14.13.1) (1H2NPTH)
   1-Hydroxy-2-naphthoate + 2 H+ + NADH + O2 -> 1,2-Naphthalenediol + CO2 + H2O + NAD+  (cytosol)
   Genes: IS250_RS08185
2. salicylate,NADH:oxygen oxidoreductase (1-hydroxylating, decarboxylating) (SALCACD), EC 1.14.13.1
   H+ + NADH + O2 + Salicylic acid, o-Hydroxybenzoic acid -> Catechol + CO2 + H2O + NAD+  (cytosol)
   Genes: IS250_RS08185

Benzoate degradation
1. 4-oxalocrotonate tautomerase (2HMCOXT), EC 5.3.2.6
   2-Hydroxymuconate <-> 4-Oxalocrotonate  (cytosol)
   Genes: IS250_RS04660

Aminobenzoate degradation
1. 4-Nitrophenyl phosphate phosphohydrolase (4NTPPH2), EC 3.1.3.1, 3.1.3.2, 3.1.3.41
   4-nitrophenyl phosphate(2-) + H2O -> H+ + phosphate + 4-Hydroxynitrobenzene, p-Nitrophenol  (cytosol)
   Genes: IS250_RS05700
2. Acylamide aminohydrolase (BZAMAH), EC 3.5.1.4
   Benzamide + H2O -> benzoate + Ammonium  (cytosol)
   Genes: IS250_RS08440

Methane metabolism
1. D-arabino-3-Hexulose 6-phosphate formaldehyde-lyase (AB6P3HXLL), EC 4.1.2.43
   formaldehyde + D-ribulose 5-phosphate(2-) <-> D-arabino-6-Phospho-hex-3-ulose  (cytosol)
   Genes: IS250_RS00840
2. 6-phospho-3-hexuloisomerase (6P3HXI), EC 5.3.1.27
   D-arabino-6-Phospho-hex-3-ulose <-> D-Fructose 6-phosphate  (cytosol)
   Genes: IS250_RS00845

Pentose and glucuronate interconversions
1. L-arabinitol:NADP oxidoreductase (ABTOXy), EC 1.1.1.21
   L-arabinitol + NADP+ <-> L-arabinose + H+ + NADPH  (cytosol)
   Genes: IS250_RS09345 or IS250_RS07050
2. L-ribulose-5-phosphate 3-epimerase (RB5PE), EC 5.1.3.22, 5.-.-.-
   L-Ribulose 5-phosphate <-> L-Xylulose 5-phosphate  (cytosol)
   Genes: 904789.3.705_38.peg

Oxidative phosphorylation
1. Cytochrome Cbb3 oxidase (Ubiquinol) (CCOuq), EC 1.10.3.10
   4 H+ [cytosol] + 0.5 O2 [cytosol] + Ubiquinol-8 [cytosol] -> H2O [cytosol] + 4 H+ [extracellular space] + Ubiquinone-8 [cytosol]
   Genes: 904789.3.1971_12.peg or 904789.3.1972_11.peg or 904789.3.1973_9.peg or 904789.3.1974_10.peg
2. Inorganic Diphosphatase (PPA), EC 3.6.1.1
   H2O + Diphosphate -> H+ + 2 phosphate  (cytosol)
   Genes: IS250_RS06690

tRNA Charging
1. glutamyl-tRNA reductase (GLUTRR), EC 1.2.1.70
   L-Glutamyl-tRNA(Glu) + H+ + NADPH -> L-Glutamate 1-semialdehyde + NADP+ + tRNA (Glu)  (cytosol)
   Genes: IS250_RS05235
2. Glutamyl-tRNA synthetase (GLUTRS), EC 6.1.1.17
   ATP + L-glutamate + tRNA (Glu) -> AMP + L-Glutamyl-tRNA(Glu) + Diphosphate  (cytosol)
   Genes: IS250_RS00390

Miscellaneous
1. Carboxylic Acid Dissociation (H2CO3D), EC 4.2.1.1
   CO2 + H2O <-> H+ + Bicarbonate  (cytosol)

Selenoamino acid metabolism
1. Cystathionine Gamma-Lyase (HMR_7137), EC 4.4.1.1
   H2O + selenomethionine <-> 2-Oxobutanoate + Methaneselenol + Ammonium  (cytosol)
   Genes: 904789.3.97.peg

Nitrogen metabolism
1. nitric oxide dioxygenase (NODOx), EC 1.14.12.17
   NADH + 2 Nitric oxide + 2 O2 -> H+ + NAD+ + 2 Nitrate  (cytosol)
   Genes: 904789.3.2199_88.peg
2. nitric oxide dioxygenase (NODOy), EC 1.14.12.17
   NADPH + 2 Nitric oxide + 2 O2 -> H+ + NADP+ + 2 Nitrate  (cytosol)
   Genes: 904789.3.2199_88.peg

Lipoate metabolism
1. RE1944 (RE1944C), EC 2.3.1.65
   ATP + Lipoate <-> lipoyl-AMP(1-) + Diphosphate  (cytosol)
   Genes: IS250_RS11460

Others
1. Peptide-methionine thioredoxin-disulfide S-oxidoreductase (TRDOXOX)
   H2O + Peptide-L-methionine + Oxidized thioredoxin <-> Peptide-L-methionine (R)-S-oxide + Reduced thioredoxin  (cytosol)
   Genes: IS250_RS04350